OCT_reduced_model_CF_WT_P2_Bio143 (LewisLabUCSD/iCHO3K): TRANSPORT, NUCLEAR
Organism: an organism or community that the file does not name
16 reactions.

- datp c10h12n5o12p3 [cytosol] <=> datp c10h12n5o12p3 [nucleus]. dATP diffusion in nucleus, no gene assigned.
- dctp c9h12n3o13p3 [cytosol] <=> dctp c9h12n3o13p3 [nucleus]. dCTP diffusion in nucleus, no gene assigned.
- dgtp c10h12n5o13p3 [cytosol] <=> dgtp c10h12n5o13p3 [nucleus]. dGTP diffusion in nucleus, no gene assigned.
- didp; 2'-deoxyinosine-5'-diphosphate(3-) [cytosol] <=> didp; 2'-deoxyinosine-5'-diphosphate(3-) [nucleus]. dIDP nuclear transport, no gene assigned.
- ditp(4-) [cytosol] <=> ditp(4-) [nucleus]. dITP nuclear transport, no gene assigned.
- dtdp c10h13n2o11p2 [cytosol] <=> dtdp c10h13n2o11p2 [nucleus]. dTDP nuclear transport, no gene assigned.
- dudp c9h11n2o11p2 [cytosol] <=> dudp c9h11n2o11p2 [nucleus]. dUDP nuclear transport, no gene assigned.
- dump c9h11n2o8p [cytosol] <=> dump c9h11n2o8p [nucleus]. dUMP nuclear transport, no gene assigned.
- h2o [nucleus] <=> h2o [cytosol]. H2O transport, nuclear, no gene assigned.
- deoxycytidine [cytosol] <=> deoxycytidine [nucleus]. HMR 8476, no gene assigned.
- idp c10h11n4o11p2 [cytosol] <=> idp c10h11n4o11p2 [nucleus]. IDP nuclear transport, no gene assigned.
- itp c10h11n4o14p3 [cytosol] <=> itp c10h11n4o14p3 [nucleus]. ITP nuclear transport, no gene assigned.
- myo-inositol 1,3,4,5,6-pentakisphosphate(10-) [cytosol] <=> myo-inositol 1,3,4,5,6-pentakisphosphate(10-) [nucleus]. inositol 1,3,4,5,6-pentakisphosphate nuclear transport (diffusion), no gene assigned.
- Phytic acid [cytosol] <=> Phytic acid [nucleus]. inositol hexakisphosphate nuclear transport (diffusion), no gene assigned.
- phosphate [nucleus] <=> phosphate [cytosol]. phosphate transport, nuclear, no gene assigned.
- h2o + amp c10h12n5o7p => phosphate + adenosine in the nucleus. SameRxns107, no gene assigned.